Alanine and Aspartate Metabolism in an organism or community that the file does not name
Subsystem of bg11-EX_photon_e:706.676-1_a_sunrise_30Context_Model (extrevaro/e-merlin), a genome-scale metabolic model of an organism or community that the file does not name. It holds 4 reactions and 5 genes.
The model file names no subsystems; reactions are grouped by the subsystem or pathway that their identifiers have in BiGG, VMH, KEGG or MetaCyc, so a group may be only a fragment of its pathway.

1. Alanine racemase, EC 5.1.1.1
   L-Alanine <-> D-Alanine  (cytosol)
   Genes: SGL_RS15085

2. L-asparaginase, EC 3.5.1.1, 3.5.1.38, 3.5.5.4
   H2O + L-Asparagine -> L-Aspartate + Ammonium  (cytosol)
   Genes: SGL_RS11775 or SGL_RS15655

3. Asparagine synthase (glutamine-hydrolysing), EC 6.3.5.4
   H2O + ATP C10H12N5O13P3 + L-Aspartate + L-Glutamine -> H+ + Diphosphate + L-Glutamate + AMP C10H12N5O7P + L-Asparagine  (cytosol)

4. Aspartate transaminase, EC 2.6.1.1
   L-Aspartate + 2-Oxoglutarate <-> L-Glutamate + Oxaloacetate  (cytosol)
   Genes: SGL_RS13785 or SGL_RS16530